One subsystem of BPE_RA10 (Devlin-Moyer/macaw), a genome-scale metabolic model of an organism or community that the file does not name: 3 reactions and 4 genes.

1. carbamoyl phosphate synthase;carbamoyl-phosphate synthetase;glutamine-dependent carbamoyl-phosphate synthase;carbamoyl-phosphate synthase (glutamine-hydrolysing);carbamoyl phosphate synthetase, EC 6.3.5.5
   2 ATP + L-glutamine + hydrogencarbonate + H2O → 2 ADP + carbamoyl phosphate + L-glutamate + 2 H+ + phosphate  (system)
   Genes: BP1452 or BP1453

2. ornithine carbamoyltransferase;ornithine carbamoyltransferase, catabolic;L-ornithine carbamoyltransferase, EC 2.1.3.3
   carbamoyl phosphate + L-ornithine ⇌ L-citrulline + H+ + phosphate  (system)
   Genes: BP3538

3. argininosuccinate lyase;argininosuccinase, EC 4.3.2.1
   L-arginino-succinate ⇌ L-arginine + fumarate  (system)
   Genes: BP2702

Subsystem: L-arginine biosynthesis I (via L-ornithine)